One subsystem of YL44 (AGStecher/OMM12-Resource), a genome-scale metabolic model of Akkermansia muciniphila: 5 reactions and 1 gene.

reaction | equation | compartment | EC | gene rule | PMID
Butanoyl-CoA:acetate CoA-transferase | Acetate + Butyryl-CoA <=> Acetyl-CoA + Butyrate | cytosol | 2.8.3.1, 2.8.3.8 | QQR33342_1 | -
Acetoacetyl-CoA:acetate CoA-transferase | Acetate + Acetoacetyl-CoA <=> Acetyl-CoA + Acetoacetate | cytosol | 2.8.3.1, 2.8.3.8 | QQR33342_1 | -
3-hydroxy-5-oxohexanoyl-CoA:acetate CoA-transferase | H+ + Acetyl-CoA + 3-Hydroxy-5-oxohexanoate <=> Acetate + 3-Hydroxy-5-oxohexanoyl-CoA | cytosol | 2.8.3.1, 2.8.3.8 | QQR33342_1 | -
Acyl-CoA:acetate CoA-transferase | Acetate + Acyl-CoA => H+ + Acetyl-CoA + Alkanate | cytosol | 2.8.3.1, 2.8.3.8 | QQR33342_1 | -
Acetyl-CoA:hexanoate-CoA transferase | Acetyl-CoA + Hexanoate <=> Acetate + Hexanoyl-CoA | cytosol | 2.8.3.1, 2.8.3.8 | QQR33342_1 | -

Subsystem: gallate degradation III (anaerobic)